modelJoint_HS_ALL_c400 (opencobra/cobratoolbox): Fatty acid elongation
Organism: Bacteroides thetaiotaomicron VPI-5482
25 reactions and 5 genes.

- HSo2 + HSh + HSnadh + HSlnlncacoa => 2 HSh2o + HSnad + HSstrdnccoa in the cytosol. DESAT18_10, encoded by 9415.1.
- HSo2 + 5 HSh + 4 HSnadph + HSmalcoa + HSstrdnccoa => 3 HSh2o + 4 HSnadp + HSco2 + HScoa + HSeicostetcoa in the cytosol. FAEL184, encoded by 6785.1.
- HSo2 + HSh + HSnadh + HSeicostetcoa => 2 HSh2o + HSnad + HStmndnccoa in the cytosol. DESAT20_2, encoded by 3992.1.
- HSo2 + 5 HSh + 4 HSnadph + HSmalcoa + HStmndnccoa => 3 HSh2o + 4 HSnadp + HSco2 + HScoa + HSclpndcoa in the cytosol. FAEL205, encoded by 6785.1.
- HSo2 + HSh + HSnadh + HSlnlccoa => 2 HSh2o + HSnad + HSlnlncgcoa in the cytosol. DESAT18_9, encoded by 9415.1.
- HSo2 + 5 HSh + 4 HSnadph + HSmalcoa + HSlnlncgcoa => 3 HSh2o + 4 HSnadp + HSco2 + HScoa + HSdlnlcgcoa in the cytosol. FAEL183, encoded by 6785.1.
- HSo2 + HSh + HSnadh + HSdlnlcgcoa => 2 HSh2o + HSnad + HSarachdcoa in the cytosol. DESAT20_1, encoded by 3992.1.
- HSo2 + 5 HSh + 4 HSnadph + HSmalcoa + HSarachdcoa => 3 HSh2o + 4 HSnadp + HSco2 + HScoa + HSadrncoa in the cytosol. FAEL204, encoded by 6785.1.
- HSh + HSnadh + HSo2 + HSadrncoa => HSnad + 2 HSh2o + HSdcsptn1coa in the compartment x. DESAT22_1p, no gene assigned.
- HSh + HSnadh + HSo2 + HSclpndcoa => HSnad + 2 HSh2o + HSc226coa in the compartment x. DESAT22_2p, no gene assigned.
- HSo2 + HSh + HSnadh + HStetpent3coa => 2 HSh2o + HSnad + HStethex3coa in the cytosol. DESAT24_1, encoded by 9415.1.
- 9 HSh + 6 HSnadph + HSaccoa + 3 HSmalcoa => 3 HSh2o + 6 HSnadp + 3 HSco2 + 3 HScoa + HSoccoa in the cytosol. FAS80COA_L, encoded by 2194.1.
- 3 HSh + 2 HSnadph + HSmalcoa + HSoccoa => HSh2o + 2 HSnadp + HSco2 + HScoa + HSdcacoa in the cytosol. FAS100COA, encoded by 2194.1.
- 3 HSh + 2 HSnadph + HSmalcoa + HSdcacoa => HSh2o + 2 HSnadp + HSco2 + HScoa + HSddcacoa in the cytosol. FAS120COA, encoded by 2194.1.
- 3 HSh + 2 HSnadph + HSmalcoa + HSddcacoa => HSh2o + 2 HSnadp + HSco2 + HScoa + HStdcoa in the cytosol. FAS140COA, encoded by 2194.1.
- 3 HSh + 2 HSnadph + HSmalcoa + HStdcoa => HSh2o + 2 HSnadp + HSco2 + HScoa + HSpmtcoa in the cytosol. FAS160COA, encoded by 2194.1.
- HSo2 + HSh + HSnadh + HSpmtcoa => 2 HSh2o + HSnad + HShdcoa in the cytosol. DESAT16_2, encoded by 6319.1.
- 3 HSh + 2 HSnadph + HSmalcoa + HSpmtcoa => HSh2o + 2 HSnadp + HSco2 + HScoa + HSstcoa in the cytosol. FAS180COA, encoded by 2194.1.
- HSo2 + HSh + HSnadh + HSstcoa => 2 HSh2o + HSnad + HSodecoa in the cytosol. DESAT18_3, encoded by 6319.1.
- HSo2 + HSh + HSnadh + HSodecoa => 2 HSh2o + HSnad + HSlneldccoa in the cytosol. DESAT18_6, encoded by 9415.1.
- HSo2 + HSh + HSnadh + HSstcoa => 2 HSh2o + HSnad + HSvacccoa in the cytosol. DESAT18_4, encoded by 6319.1.
- HSo2 + HSh + HSnadh + HSvacccoa => 2 HSh2o + HSnad + HSlneldccoa in the cytosol. DESAT18_7, encoded by 9415.1.
- HSo2 + HSh + HSnadh + HSstcoa => 2 HSh2o + HSnad + HSod2coa in the cytosol. DESAT18_5, encoded by 6319.1.
- HSo2 + HSh + HSnadh + HSod2coa => 2 HSh2o + HSnad + HSlneldccoa in the cytosol. DESAT18_8, encoded by 9415.1.
- 20 HSh + 14 HSnadph + HSaccoa + 7 HSmalcoa => 6 HSh2o + 14 HSnadp + 7 HSco2 + 8 HScoa + HShdca in the cytosol. KAS8, encoded by 2194.1.

Genes: 6319.1, 9415.1, 3992.1, 6785.1, 2194.1